AGORA2 Escherichia coli O5 K4 L H4 str ATCC 23502: Glutamate metabolism
Organism: Escherichia coli O5 K4 L H4 str ATCC 23502
10 reactions and 18 genes.

1. glutamate racemase, EC 5.1.1.3
   D-Glutamate <-> L-glutamate  (cytosol)
   Genes: 1268238.3.457.peg

2. 4-aminobutyrate transaminase, EC 2.6.1.19
   4-Aminobutanoate + 2-Oxoglutarate <-> L-glutamate + Succinic semialdehyde  (cytosol)
   Genes: ECK4_RS01110 or ECK4_RS09365

3. L-Alanine Transaminase, EC 2.6.1.2
   2-Oxoglutarate + L-alanine <-> L-glutamate + Pyruvate  (cytosol)
   Genes: 1268238.3.2191.peg

4. Glutamine Synthetase, EC 6.3.1.2
   ATP + L-glutamate + Ammonium -> ADP + L-glutamine + proton + hydrogenphosphate  (cytosol)
   Genes: 1268238.3.2649_18.peg

5. glutaminase, EC 1.4.1.13, 1.4.7.1, 3.5.1.2, 3.5.1.38, 4.3.3.6, 6.3.4.2, 6.3.5.2, 6.3.5.4, 6.3.5.5
   L-glutamine + Water -> L-glutamate + Ammonium  (cytosol)
   Genes: 1268238.3.1508.peg or 1268238.3.3181.peg

6. Glutamate Decarboxylase, EC 4.1.1.15
   L-glutamate + proton -> 4-Aminobutanoate + Carbon dioxide  (cytosol)
   Genes: ECK4_RS22865 or ECK4_RS22900 or ECK4_RS22765 or ECK4_RS22745

7. L-Glutamate:NADP+ oxidoreductase (transaminating), EC 1.4.1.13
   2 L-glutamate + Nicotinamide adenine dinucleotide phosphate <-> 2-Oxoglutarate + L-glutamine + proton + Nicotinamide adenine dinucleotide phosphate - reduced  (cytosol)
   Genes: ECK4_RS14775 and (ECK4_RS14770 or ECK4_RS04435)

8. glutamate synthase (NADH2), EC 1.4.1.13
   2-Oxoglutarate + L-glutamine + proton + Nicotinamide adenine dinucleotide - reduced -> 2 L-glutamate + Nicotinamide adenine dinucleotide  (cytosol)
   Genes: 1268238.3.1392_1.peg or 1268238.3.1393_2.peg or 1268238.3.1790_2.peg

9. 1-pyrroline-5-carboxylate dehydrogenase, EC 1.5.1.12
   1-Pyrroline-5-carboxylate + 2 Water + Nicotinamide adenine dinucleotide -> L-glutamate + proton + Nicotinamide adenine dinucleotide - reduced  (cytosol)
   Genes: ECK4_RS03040

10. 1-pyrroline-5-carboxylate dehydrogenase, EC 1.5.1.12
   L-Glutamate 5-semialdehyde + Water + Nicotinamide adenine dinucleotide -> L-glutamate + 2 proton + Nicotinamide adenine dinucleotide - reduced  (cytosol)
   Genes: ECK4_RS03040